GCA_900475675.1 (dienerlab/2026_strain_course): curacin A biosynthesis
Organism: an organism or community that the file does not name
3 reactions and 1 gene.

1. malonyl-CoA carboxy-lyase (acetyl-CoA-forming) (rxn00174_c0), EC 4.1.1.9
   H+ + Malonyl-CoA => CO2 + Acetyl-CoA  (cytosol)
   Genes: LS483403_1_287

2. Methylmalonyl-CoA carboxy-lyase (rxn03674_c0), EC 4.1.1.9
   Methylmalonyl-CoA => CO2 + Propionyl-CoA  (cytosol)
   Genes: LS483403_1_287

3. methylmalonyl-CoA carboxy-lyase (rxn15539_c0), EC 4.1.1.9
   H+ + L-methylmalonyl-CoA => CO2 + Propionyl-CoA  (cytosol)
   Genes: LS483403_1_287